AGORA 1.03 Prevotella conceptionensis 9403948: Cell wall biosynthesis
Organism: Prevotella conceptionensis 9403948
30 reactions and 17 genes.

reaction | equation | compartment | EC | gene rule | PMID
R07384 | CMP + 2 H+ + Plasmenylethanolamine <-> 1-Alkenyl-2-acylglycerol + CDP-ethanolamine(1-) | cytosol | - | g.25401.CDS.1860 | -
Ethanolamine ammonia-lyase | Ethanolamine -> acetaldehyde + Ammonium | cytosol | 4.3.1.7 | g.25401.CDS.2265 | -
glutamine synthetase (uaaAgld) | ATP + Ammonium + Undecaprenyl-diphospho-N-acetylmuramoyl-(N-acetylglucosamine)-L-alanyl-D-glutamyl-L-lysyl-D-alanyl-D-alanine -> ADP + H+ + phosphate + Undecaprenyl-diphospho-N-acetylmuramoyl-(N-acetylglucosamine)-L-alanyl-D-glutaminyl-L-lysyl-D-alanyl-D-alanine | cytosol | 6.3.1.2 | g.25401.CDS.660 | -
phosphoglucosamine mutase | D-Glucosamine 1-phosphate <-> D-Glucosamine 6-phosphate | cytosol | 5.4.2.10 | g.25401.CDS.1053 | -
DTDP-4-Dehydrorhamnose 3, 5-Epimerase | dTDP-4-dehydro-6-deoxy-alpha-D-glucose(2-) -> dTDP-4-dehydro-6-deoxy-L-mannose(2-) | cytosol | 5.1.3.13 | g.25401.CDS.2735 | -
myristoyl-lipoteichoic acid synthesis (n=24), linked, N-acetylglucosamine substituted | Myristoyllipoteichoic acid (n=24), linked, unsubstituted + 24 UDP-N-acetyl-alpha-D-glucosamine(2-) <-> 24 H+ + Myristoyllipoteichoic acid (n=24), linked, N-acetyl-D-glucosamine + 24 UDP | cytosol | - | g.25401.CDS.3144 | -
palmitoyl-lipoteichoic acid synthesis (n=24), linked, N-acetylglucosamine substituted | Palmitoyllipoteichoic acid (n=24), linked, unsubstituted + 24 UDP-N-acetyl-alpha-D-glucosamine(2-) <-> 24 H+ + Palmitoyllipoteichoic acid (n=24), linked, N-acetyl-D-glucosamine + 24 UDP | cytosol | - | g.25401.CDS.3144 | -
stearoyl-lipoteichoic acid synthesis (n=24), linked, N-acetylglucosamine substituted | Stearoyllipoteichoic acid (n=24), linked, unsubstituted + 24 UDP-N-acetyl-alpha-D-glucosamine(2-) <-> 24 H+ + Stearoyllipoteichoic acid (n=24), linked, N-acetyl-D-glucosamine + 24 UDP | cytosol | - | g.25401.CDS.3144 | -
anteisopentadecanoyl-lipoteichoic acid synthesis (n=24), linked, N-acetylglucosamine substituted | Anteisopentadecanoyllipoteichoic acid (n=24), linked, unsubstituted + 24 UDP-N-acetyl-alpha-D-glucosamine(2-) <-> Anteisopentadecanoyllipoteichoic acid (n=24), linked, N-acetyl-D-glucosamine + 24 H+ + 24 UDP | cytosol | - | g.25401.CDS.3144 | -
anteisoheptadecanoyl-lipoteichoic acid synthesis (n=24), linked, N-acetylglucosamine substituted | Anteisoheptadecanoyllipoteichoic acid (n=24), linked, unsubstituted + 24 UDP-N-acetyl-alpha-D-glucosamine(2-) <-> Anteisoheptadecanoyllipoteichoic acid (n=24), linked, N-acetyl-D-glucosamine + 24 H+ + 24 UDP | cytosol | - | g.25401.CDS.3144 | -
isotetradecanoyl-lipoteichoic acid synthesis (n=24), linked, N-acetylglucosamine substituted | Isotetradecanoyllipoteichoic acid (n=24), linked, unsubstituted + 24 UDP-N-acetyl-alpha-D-glucosamine(2-) <-> 24 H+ + Isotetradecanoyllipoteichoic acid (n=24), linked, N-acetyl-D-glucosamine + 24 UDP | cytosol | - | g.25401.CDS.3144 | -
isopentadecanoyl-lipoteichoic acid synthesis (n=24), linked, N-acetylglucosamine substituted | Isopentadecanoyllipoteichoic acid (n=24), linked, unsubstituted + 24 UDP-N-acetyl-alpha-D-glucosamine(2-) <-> 24 H+ + Isopentadecanoyllipoteichoic acid (n=24), linked, N-acetyl-D-glucosamine + 24 UDP | cytosol | - | g.25401.CDS.3144 | -
isohexadecanoyl-lipoteichoic acid synthesis (n=24), linked, N-acetylglucosamine substituted | Isohexadecanoyllipoteichoic acid (n=24), linked, unsubstituted + 24 UDP-N-acetyl-alpha-D-glucosamine(2-) <-> 24 H+ + Isohexadecanoyllipoteichoic acid (n=24), linked, N-acetyl-D-glucosamine + 24 UDP | cytosol | - | g.25401.CDS.3144 | -
isoheptadecanoyl-lipoteichoic acid synthesis (n=24), linked, N-acetylglucosamine substituted | Isoheptadecanoyllipoteichoic acid (n=24), linked, unsubstituted + 24 UDP-N-acetyl-alpha-D-glucosamine(2-) <-> 24 H+ + Isoheptadecanoyllipoteichoic acid (n=24), linked, N-acetyl-D-glucosamine + 24 UDP | cytosol | - | g.25401.CDS.3144 | -
UDP-N-acetylenolpyruvoylglucosamine reductase | H+ + NADPH + UDP-N-acetyl-3-O-(1-carboxyvinyl)-D-glucosamine -> NADP+ + UDP-N-acetylmuramate | cytosol | 1.3.1.98 | g.25401.CDS.1604 | -
UDP-N-acetylmuramoyl-L-alanine synthetase | L-alanine + ATP + UDP-N-acetylmuramate -> ADP + H+ + phosphate + UDP-N-acetylmuramoyl-L-alanine | cytosol | 6.3.2.8 | g.25401.CDS.1421 | -
UDP-N-acetylmuramoyl-L-alanyl-D-glutamate synthetase | ATP + D-Glutamate + UDP-N-acetylmuramoyl-L-alanine -> ADP + H+ + phosphate + UDP-N-acetylmuramoyl-L-alanyl-D-glutamate | cytosol | 6.3.2.9 | g.25401.CDS.1498 | -
UDP-N-acetylmuramoyl-L-alanyl-D-glutamyl-meso-2,6-diaminopimelate synthetase | meso-2,6-Diaminoheptanedioate + ATP + UDP-N-acetylmuramoyl-L-alanyl-D-glutamate -> ADP + H+ + phosphate + UDP-N-acetylmuramoyl-L-alanyl-D-gamma-glutamyl-meso-2,6-diaminopimelate | cytosol | 6.3.2.13 | g.25401.CDS.1039 | -
UDP-N-acetylmuramoyl-L-alanyl-D-glutamyl-meso-2,6-diaminopimeloyl-D-alanyl-D-alanine synthetase | D-Alanyl-D-alanine + ATP + UDP-N-acetylmuramoyl-L-alanyl-D-gamma-glutamyl-meso-2,6-diaminopimelate -> ADP + H+ + phosphate + UDP-N-acetylmuramoyl-L-alanyl-D-glutamyl-meso-2,6-diaminopimeloyl-D-alanyl-D-alanine | cytosol | 6.3.2.10 | g.25401.CDS.2171 or g.25401.CDS.978 | -
phospho-N-acetylmuramoyl-pentapeptide-transferase (meso-2,6-diaminopimelate) | Undecaprenyl phosphate + UDP-N-acetylmuramoyl-L-alanyl-D-glutamyl-meso-2,6-diaminopimeloyl-D-alanyl-D-alanine -> Undecaprenyl-diphospho-N-acetylmuramoyl-L-alanyl-D-glutamyl-meso-2,6-diaminopimeloyl-D-alanyl-D-alanine + UMP | cytosol | 2.7.8.13 | g.25401.CDS.1860 | -
UDP-N-acetylglucosamine-N-acetylmuramyl-(pentapeptide)pyrophosphoryl-undecaprenol N-acetylglucosamine transferase | UDP-N-acetyl-alpha-D-glucosamine(2-) + Undecaprenyl-diphospho-N-acetylmuramoyl-L-alanyl-D-glutamyl-meso-2,6-diaminopimeloyl-D-alanyl-D-alanine -> H+ + Undecaprenyl-diphospho-N-acetylmuramoyl-(N-acetylglucosamine)-L-ala-D-glu-meso-2,6-diaminopimeloyl-D-ala-D-ala + UDP | cytosol | 2.4.1.227 | g.25401.CDS.1212 | -
glutamine synthetase (uaagmda) | ATP + Ammonium + Undecaprenyl-diphospho-N-acetylmuramoyl-(N-acetylglucosamine)-L-ala-D-glu-meso-2,6-diaminopimeloyl-D-ala-D-ala -> ADP + H+ + phosphate + Undecaprenyl-diphospho-N-acetylmuramoyl-(N-acetylglucosamine)-L-alanyl-D-glutaminyl-meso-2,6-diaminopimeloyl-D-alanyl-D-alanine | cytosol | 6.3.1.2 | g.25401.CDS.660 | -
Peptidoglycan subunit synthesis | Peptidoglycan polymer (n-1 subunits) + H+ + Undecaprenyl-diphospho-N-acetylmuramoyl-(N-acetylglucosamine)-L-ala-D-glu-meso-2,6-diaminopimeloyl-D-ala-D-ala -> Peptidoglycan polymer (n subunits) + CO2 + Undecaprenyl diphosphate | cytosol | - | g.25401.CDS.2395 | -
undecaprenyl-diphosphatase | H2O + Undecaprenyl diphosphate -> H+ + phosphate + Undecaprenyl phosphate | cytosol | - | g.25401.CDS.1598 | -
UDP-N-acetylglucosamine:undecaprenylphosphate N-acetylglucosamine -1-phosphate transferase | UDP-N-acetyl-alpha-D-glucosamine(2-) + Undecaprenyl phosphate -> UMP + Undecaprenyl diphospho N-acetyl-glucosamine | cytosol | - | g.25401.CDS.3144 | -
phospho-N-acetylmuramoyl-pentapeptide-transferase (gamma-glutamate) | UDP-N-acetylmuramoyl-L-alanyl-gamma-D-glutamyl-L-lysyl-D-alanyl-D-alanine + Undecaprenyl phosphate -> Undecaprenyl-diphospho-N-acetylmuramoyl-L-alanyl-gamma-D-glutamyl-L-lysyl-D-alanyl-D-alanine + UMP | cytosol | 2.7.8.13 | g.25401.CDS.1860 | -
UDP-N-acetylglucosamine-N-acetylmuramyl-(pentapeptide)pyrophosphoryl-undecaprenol N-acetylglucosamine transferase | Undecaprenyl-diphospho-N-acetylmuramoyl-L-alanyl-gamma-D-glutamyl-L-lysyl-D-alanyl-D-alanine + UDP-N-acetyl-alpha-D-glucosamine(2-) -> H+ + Undecaprenyl-diphospho-N-acetylmuramoyl-(N-acetylglucosamine)-L-alanyl-gamma-D-glutamyl-L-lysyl-D-alanyl-D-alanine + UDP | cytosol | 2.4.1.227 | g.25401.CDS.1212 | -
glutamine synthetase (uaaGgla) | ATP + Ammonium + Undecaprenyl-diphospho-N-acetylmuramoyl-(N-acetylglucosamine)-L-alanyl-gamma-D-glutamyl-L-lysyl-D-alanyl-D-alanine -> ADP + H+ + phosphate + Undecaprenyl-diphospho-N-acetylmuramoyl-(N-acetylglucosamine)-L-alanyl-D-isoglutaminyl-L-lysyl-D-alanyl-D-alanine | cytosol | 6.3.1.2, 6.3.5.- | g.25401.CDS.660 | -
Undecaprenyl diphosphate synthase | Farnesyl diphosphate + 8 Isopentenyl diphosphate -> 8 Diphosphate + Undecaprenyl diphosphate | cytosol | 2.5.1, 2.5.1.31, 2.5.1. | g.25401.CDS.593 | -
URFGTT | 2-Octaprenyl-6-methoxy-1,4-benzoquinone + S-Adenosyl-L-methionine -> 2-Octaprenyl-3-methyl-6-methoxy-1,4-benzoquinone + S-Adenosyl-L-homocysteine + H+ | cytosol | 2.1.1.163, 2.1.1.201 | g.25401.CDS.2030 | -

Genes: g.25401.CDS.3144, g.25401.CDS.1860, g.25401.CDS.2265, g.25401.CDS.660, g.25401.CDS.2395, g.25401.CDS.1053, g.25401.CDS.2735, g.25401.CDS.1039, g.25401.CDS.1212, g.25401.CDS.1498, g.25401.CDS.1421, g.25401.CDS.1604, g.25401.CDS.1598, g.25401.CDS.593, g.25401.CDS.2171, g.25401.CDS.978, g.25401.CDS.2030